One subsystem of 195.3313 (emmamglass/PATHGENN), a genome-scale metabolic model of Campylobacter coli: 7 reactions and 10 genes.
The model file names no subsystems; reactions are grouped by the subsystem or pathway that their identifiers have in BiGG, VMH, KEGG or MetaCyc, so a group may be only a fragment of its pathway.
Gene identifiers with a prefix, such as bcp:BLBCPU_438, appear to be sequence matches in KEGG and can belong to other species.

- 3-phosphoadenylylsulfate + H2O → Phosphate + APS in the cytosol. 3'-Phospho-5'-Adenylyl Sulfate 3'-Phosphohydrolase (EC 3.1.3.7), encoded by bcp:BLBCPU_438 or ccy:YSS_07690 or ccq:N149_1633.
- APS + FADH2 → FAD + AMP + H+ + Sulfite in the cytosol. Amp,Sulfite:Acceptor Oxidoreductase (Adenosine-5'-Phosphosulfate-Forming) (EC 1.8.99.2), encoded by amt:Amet_3494.
- Alkanesulfonate + O2 + FMNH2 ⇌ RCHO + H2O + FMN + Sulfite in the cytosol. alkanesulfonate, reduced-FMN:oxygen oxidoreductase (EC 1.14.14.5), encoded by arh:AHiyo8_35660.
- 6 H+ + Sulfite + 6 Reducedferredoxin ⇌ 3 H2O + H2S + 6 Oxidizedferredoxin in the cytosol. Sulfite Reductase (Ferredoxin) (EC 1.8.7.1), encoded by stq:Spith_1681.
- 2 Cytochrome c3+ + H2S ⇌ S + H+ + 2 Cytochrome c2+ in the cytosol. hydrogen-sulfide:flavocytochrome c oxidoreductase (EC 1.8.2.3), encoded by hcb:HCBAA847_1727.
- H2O + O2 + Sulfite → H2O2 + Sulfate + H+ in the cytosol. Sulfite oxidase (EC 1.8.3.1), encoded by pter:C2L65_44215.
- Methyl sulfide + mql7 + H2O ⇌ DMSO + Menaquinol in the cytosol. dimethyl sulfide:menaquinone oxidoreductase (EC 1.8.5.3), encoded by lpil:LIP_0374 or this:HZT40_13055.

Subsystem: Sulfur metabolism